Lactobacillus delbrueckii subsp. lactis strain CNRZ226 (Tjmoutinho/Lactobacillus): Exchange and demand reactions
Organism: Lactobacillus delbrueckii subsp. lactis
92 reactions.

Boundary reactions, extracellular, both ways: L-methionine R-oxide; Pb; Glycine; H+; L-alanylglycine; ala-L-Thr-L; ala-L-glu-L; Salicin; Cd2+; GLUM; D-Fructose; H2O; Cu2+; D-Mannitol; Cys-Gly; NH3; L-Arginine; Ornithine; Maltose; Glycerol; Gly-Met; Phosphate; L-Methionine; Choline sulfate; Zn2+; Choline; ala-L-asp-L; Sucrose; Dulcose; Gly-Phe; D-Serine; L-Serine; D-Methionine; N-Acetyl-D-glucosamine; Butyro-betaine; Gly-Cys; Ursin; XAN; Gly-Gln; Riboflavin; Sorbitol; D-Alanine; Mg; D-Mannose; BET; Gly-Tyr; fe3; Na+; Co2+; ARSENOBETAINE; L-Methionine S-oxide; Hg2+; Ala-Leu; gly-asp-L; D-Glucose; TRHL; HYXN; crotonobetaine; gly-pro-L; Gly-Leu; BIOT; O2; gly-glu-L; Ala-Gln; Uracil; L-Glutamine; met-L-ala-L; gly-asn-L; K+; Ala-His; Thiamin; CELB; CO2; meso-2,6-Diaminopimelate; Menaquinone 7; L-Valine; Heme; Mn2+; Cl-; ocdca; L-Tryptophan; Spermidine; Guanosine; Sulfate; CoA; Putrescine; Folate; L-Isoleucine; L-Lysine; Ca2+; NADP.

Boundary reactions, cytosol, both ways: Biomass.